One subsystem of BH (cumbof/muODE), a genome-scale metabolic model of an organism or community that the file does not name: 3 reactions and 1 gene.

- H+ + NADH + Maleylacetate → NAD + 3-Oxoadipate in the cytosol. 3-oxoadipate:NAD+ oxidoreductase (EC 1.3.1.32), encoded by CP136423_1_3212.
- H+ + NADPH + Maleylacetate → NADP + 3-Oxoadipate in the cytosol. 3-oxoadipate:NADP+ oxidoreductase (EC 1.3.1.32), encoded by CP136423_1_3212.
- H+ + NADH + 5-Methylmaleylacetate → NAD + 2-Methyl-3-oxoadipate in the cytosol. maleylacetate reductase (EC 1.3.1.32), encoded by CP136423_1_3212.

Subsystem: gamma-resorcylate degradation II